Arginine and proline metabolism in Thermoanaerobacter wiegelii Rt8.B1
Subsystem of KBase model GCF_000147695.2, a genome-scale metabolic model of Thermoanaerobacter wiegelii Rt8.B1. It holds 15 reactions and 13 genes.
The model file names no subsystems; reactions are grouped by the subsystem or pathway that their identifiers have in BiGG, VMH, KEGG or MetaCyc, so a group may be only a fragment of its pathway.

reaction | equation | compartment | EC | gene rule | PMID
rxn00395_c0: L-Arginine iminohydrolase | H2O + L-Arginine => NH3 + Citrulline | cytosol | 3.5.3.6 | THEWI_RS02960 and THEWI_RS00595 | -
rxn01637_c0: N2-Acetyl-L-ornithine:2-oxoglutarate aminotransferase | 2-Oxoglutarate + N-Acetylornithine <=> L-Glutamate + 2-Acetamido-5-oxopentanoate | cytosol | 2.6.1.11 | THEWI_RS12505 and THEWI_RS11570 | -
rxn00179_c0: ATP:L-glutamate 5-phosphotransferase | ATP + L-Glutamate <=> ADP + L-Glutamyl 5-phosphate | cytosol | 2.7.2.11 | THEWI_RS06100 | -
rxn02373_c0: L-glutamate-5-semialdehyde:NADP+ 5-oxidoreductase (phosphorylating) | NADPH + H+ + L-Glutamyl 5-phosphate => NADP + Phosphate + L-Glutamate5-semialdehyde | cytosol | 1.2.1.41 | THEWI_RS06105 | -
rxn02374_c0: L-glutamate 5-semialdehyde dehydratase (spontaneous) | L-Glutamate5-semialdehyde => H2O + H+ + 1-Pyrroline-5-carboxylate | cytosol | - | - | -
rxn00931_c0: L-Proline:NADP+ 5-oxidoreductase | NADP + L-Proline <=> NADPH + 2 H+ + 1-Pyrroline-5-carboxylate | cytosol | 1.5.1.2 | THEWI_RS06550 | -
rxn00929_c0: L-Proline:NAD+ 5-oxidoreductase | NAD + L-Proline <=> NADH + 2 H+ + 1-Pyrroline-5-carboxylate | cytosol | 1.5.1.2 | THEWI_RS06550 | -
rxn00192_c0: Acetyl-CoA:L-glutamate N-acetyltransferase | Acetyl-CoA + L-Glutamate => CoA + H+ + N-Acetyl-L-glutamate | cytosol | 2.3.1.1 | THEWI_RS12515 | -
rxn01636_c0: N2-Acetyl-L-ornithine:L-glutamate N-acetyltransferase | L-Glutamate + N-Acetylornithine <=> Ornithine + N-Acetyl-L-glutamate | cytosol | 2.3.1.35 | THEWI_RS12515 | -
rxn01019_c0: Carbamoyl-phosphate:L-ornithine carbamoyltransferase | Ornithine + Carbamoylphosphate => Phosphate + H+ + Citrulline | cytosol | 2.1.3.3 | THEWI_RS02965 | -
rxn00470_c0: L-ornithine carboxy-lyase (putrescine-forming) | Ornithine + H+ => CO2 + Putrescine | cytosol | 4.1.1.17 | - | -
rxn01917_c0: ATP:N-acetyl-L-glutamate 5-phosphotransferase | ATP + N-Acetyl-L-glutamate <=> ADP + n-acetylglutamyl-phosphate | cytosol | 2.7.2.8 | THEWI_RS12510 | -
rxn02465_c0: N-acetyl-L-glutamate-5-semialdehyde:NADP+ 5-oxidoreductase (phosphrylating) | NADPH + H+ + n-acetylglutamyl-phosphate => NADP + Phosphate + 2-Acetamido-5-oxopentanoate | cytosol | 1.2.1.38 | THEWI_RS12520 | -
rxn00405_c0: L-arginine carboxy-lyase (agmatine-forming) | L-Arginine + H+ => CO2 + Agmatine | cytosol | 4.1.1.19 | THEWI_RS05625 | -
rxn00858_c0: Agmatine amidinohydrolase | H2O + Agmatine => Urea + Putrescine | cytosol | 3.5.3.11 | THEWI_RS06410 | -